Fatty acid metabolism - Gloeomargaritales cyanobacterium VI4D9
KEGG pathway gcy01212
Organism: Gloeomargaritales cyanobacterium VI4D9 (Prokaryotes > Bacteria > Cyanobacteriota > unclassified Gloeomargaritales)
The steps and any description are KEGG's general ones. This genome's genes are matched to them by orthology.
Only part of this genome's gene assignments is listed here.
Class: Pathway map

## Fatty acid biosynthesis, elongation (module M00083, complete in this genome)
1) Acetyl-[acyl-carrier protein] + Malonyl-[acyl-carrier protein] => Acetoacetyl-[acp]. Acetyl-[acyl-carrier protein] + Malonyl-[acyl-carrier protein] <=> Acetoacetyl-[acp] + CO2 + Acyl-carrier protein (R04355, EC 2.3.1.179). Catalysed by 3-oxoacyl-[acyl-carrier-protein] synthase II: fabF (LQF76_00410), LQF76_08850.
2) Acetoacetyl-[acp] => (3R)-3-Hydroxybutanoyl-[acyl-carrier protein]. (3R)-3-Hydroxybutanoyl-[acyl-carrier protein] + NADP+ <=> Acetoacetyl-[acp] + NADPH + H+ (R04533, EC 1.1.1.100). Catalysed by 3-oxoacyl-[acyl-carrier protein] reductase: fabG (LQF76_09325).
3) (3R)-3-Hydroxybutanoyl-[acyl-carrier protein] => But-2-enoyl-[acyl-carrier protein]. (3R)-3-Hydroxybutanoyl-[acyl-carrier protein] <=> But-2-enoyl-[acyl-carrier protein] + H2O (R04428, EC 4.2.1.59). Catalysed by 3-hydroxyacyl-[acyl-carrier-protein] dehydratase: fabZ (LQF76_05425).
4) But-2-enoyl-[acyl-carrier protein] => Butyryl-[acp]. Butyryl-[acp] + NAD+ <=> But-2-enoyl-[acyl-carrier protein] + NADH + H+ (R04429, EC 1.3.1.9). Catalysed by enoyl-[acyl-carrier protein] reductase I: fabI (LQF76_01660). Alternatively: Butyryl-[acp] + NADP+ <=> But-2-enoyl-[acyl-carrier protein] + NADPH + H+ (R04430, EC 1.3.1.10). Catalysed by enoyl-[acyl-carrier protein] reductase I: fabI.
5) Butyryl-[acp] + Malonyl-[acyl-carrier protein] => 3-Oxohexanoyl-[acp]. Butyryl-[acp] + Malonyl-[acyl-carrier protein] <=> 3-Oxohexanoyl-[acp] + CO2 + Acyl-carrier protein (R04952, EC 2.3.1.179). Catalysed by 3-oxoacyl-[acyl-carrier-protein] synthase II: fabF, LQF76_08850.
6) 3-Oxohexanoyl-[acp] => (3R)-3-Hydroxyhexanoyl-[acyl-carrier protein]. (3R)-3-Hydroxyhexanoyl-[acyl-carrier protein] + NADP+ <=> 3-Oxohexanoyl-[acp] + NADPH + H+ (R04953, EC 1.1.1.100). Catalysed by 3-oxoacyl-[acyl-carrier protein] reductase: fabG.
7) (3R)-3-Hydroxyhexanoyl-[acyl-carrier protein] => trans-Hex-2-enoyl-[acp]. (3R)-3-Hydroxyhexanoyl-[acyl-carrier protein] <=> trans-Hex-2-enoyl-[acp] + H2O (R04954, EC 4.2.1.59). Catalysed by 3-hydroxyacyl-[acyl-carrier-protein] dehydratase: fabZ.
8) trans-Hex-2-enoyl-[acp] => Hexanoyl-[acp]. Hexanoyl-[acp] + NAD+ <=> trans-Hex-2-enoyl-[acp] + NADH + H+ (R04955, EC 1.3.1.9). Catalysed by enoyl-[acyl-carrier protein] reductase I: fabI. Alternatively: Hexanoyl-[acp] + NADP+ <=> trans-Hex-2-enoyl-[acp] + NADPH + H+ (R04956, EC 1.3.1.10). Catalysed by enoyl-[acyl-carrier protein] reductase I: fabI.
9) Hexanoyl-[acp] + Malonyl-[acyl-carrier protein] => 3-Oxooctanoyl-[acp]. Hexanoyl-[acp] + Malonyl-[acyl-carrier protein] <=> 3-Oxooctanoyl-[acp] + CO2 + Acyl-carrier protein (R04957, EC 2.3.1.179). Catalysed by 3-oxoacyl-[acyl-carrier-protein] synthase II: fabF, LQF76_08850.
10) 3-Oxooctanoyl-[acp] => (3R)-3-Hydroxyoctanoyl-[acyl-carrier protein]. (3R)-3-Hydroxyoctanoyl-[acyl-carrier protein] + NADP+ <=> 3-Oxooctanoyl-[acp] + NADPH + H+ (R04536, EC 1.1.1.100). Catalysed by 3-oxoacyl-[acyl-carrier protein] reductase: fabG.
11) (3R)-3-Hydroxyoctanoyl-[acyl-carrier protein] => trans-Oct-2-enoyl-[acp]. (3R)-3-Hydroxyoctanoyl-[acyl-carrier protein] <=> trans-Oct-2-enoyl-[acp] + H2O (R04537, EC 4.2.1.59). Catalysed by 3-hydroxyacyl-[acyl-carrier-protein] dehydratase: fabZ.
12) trans-Oct-2-enoyl-[acp] => Octanoyl-[acp]. Octanoyl-[acp] + NAD+ <=> trans-Oct-2-enoyl-[acp] + NADH + H+ (R04958, EC 1.3.1.9). Catalysed by enoyl-[acyl-carrier protein] reductase I: fabI. Alternatively: Octanoyl-[acp] + NADP+ <=> trans-Oct-2-enoyl-[acp] + NADPH + H+ (R04959, EC 1.3.1.10). Catalysed by enoyl-[acyl-carrier protein] reductase I: fabI.
13) Octanoyl-[acp] + Malonyl-[acyl-carrier protein] => 3-Oxodecanoyl-[acp]. Octanoyl-[acp] + Malonyl-[acyl-carrier protein] <=> 3-Oxodecanoyl-[acp] + CO2 + Acyl-carrier protein (R04960, EC 2.3.1.179). Catalysed by 3-oxoacyl-[acyl-carrier-protein] synthase II: fabF, LQF76_08850.
14) 3-Oxodecanoyl-[acp] => (3R)-3-Hydroxydecanoyl-[acyl-carrier protein]. (3R)-3-Hydroxydecanoyl-[acyl-carrier protein] + NADP+ <=> 3-Oxodecanoyl-[acp] + NADPH (R04534, EC 1.1.1.100). Catalysed by 3-oxoacyl-[acyl-carrier protein] reductase: fabG.
15) (3R)-3-Hydroxydecanoyl-[acyl-carrier protein] => trans-Dec-2-enoyl-[acp]. (3R)-3-Hydroxydecanoyl-[acyl-carrier protein] <=> trans-Dec-2-enoyl-[acp] + H2O (R04535, EC 4.2.1.59). Catalysed by 3-hydroxyacyl-[acyl-carrier-protein] dehydratase: fabZ.
16) trans-Dec-2-enoyl-[acp] => Decanoyl-[acp]. Decanoyl-[acp] + NAD+ <=> trans-Dec-2-enoyl-[acp] + NADH + H+ (R04961, EC 1.3.1.9). Catalysed by enoyl-[acyl-carrier protein] reductase I: fabI. Alternatively: Decanoyl-[acp] + NADP+ <=> trans-Dec-2-enoyl-[acp] + NADPH + H+ (R04962, EC 1.3.1.10). Catalysed by enoyl-[acyl-carrier protein] reductase I: fabI.
17) Decanoyl-[acp] + Malonyl-[acyl-carrier protein] => 3-Oxododecanoyl-[acp]. Decanoyl-[acp] + Malonyl-[acyl-carrier protein] <=> 3-Oxododecanoyl-[acp] + CO2 + Acyl-carrier protein (R04963, EC 2.3.1.179). Catalysed by 3-oxoacyl-[acyl-carrier-protein] synthase II: fabF, LQF76_08850.
18) 3-Oxododecanoyl-[acp] => (3R)-3-Hydroxydodecanoyl-[acyl-carrier protein]. (3R)-3-Hydroxydodecanoyl-[acyl-carrier protein] + NADP+ <=> 3-Oxododecanoyl-[acp] + NADPH + H+ (R04964, EC 1.1.1.100). Catalysed by 3-oxoacyl-[acyl-carrier protein] reductase: fabG.
19) (3R)-3-Hydroxydodecanoyl-[acyl-carrier protein] => trans-Dodec-2-enoyl-[acp]. (3R)-3-Hydroxydodecanoyl-[acyl-carrier protein] <=> trans-Dodec-2-enoyl-[acp] + H2O (R04965, EC 4.2.1.59). Catalysed by 3-hydroxyacyl-[acyl-carrier-protein] dehydratase: fabZ.
20) trans-Dodec-2-enoyl-[acp] => Dodecanoyl-[acyl-carrier protein]. Dodecanoyl-[acyl-carrier protein] + NAD+ <=> trans-Dodec-2-enoyl-[acp] + NADH + H+ (R04724, EC 1.3.1.9). Catalysed by enoyl-[acyl-carrier protein] reductase I: fabI. Alternatively: Dodecanoyl-[acyl-carrier protein] + NADP+ <=> trans-Dodec-2-enoyl-[acp] + NADPH + H+ (R04725, EC 1.3.1.10). Catalysed by enoyl-[acyl-carrier protein] reductase I: fabI.
21) Dodecanoyl-[acyl-carrier protein] + Malonyl-[acyl-carrier protein] => 3-Oxotetradecanoyl-[acp]. Dodecanoyl-[acyl-carrier protein] + Malonyl-[acyl-carrier protein] <=> 3-Oxotetradecanoyl-[acp] + CO2 + Acyl-carrier protein (R04726, EC 2.3.1.179). Catalysed by 3-oxoacyl-[acyl-carrier-protein] synthase II: fabF, LQF76_08850.
22) 3-Oxotetradecanoyl-[acp] => (3R)-3-Hydroxytetradecanoyl-[acyl-carrier protein]. (3R)-3-Hydroxytetradecanoyl-[acyl-carrier protein] + NADP+ <=> 3-Oxotetradecanoyl-[acp] + NADPH + H+ (R04566, EC 1.1.1.100). Catalysed by 3-oxoacyl-[acyl-carrier protein] reductase: fabG.
23) (3R)-3-Hydroxytetradecanoyl-[acyl-carrier protein] => trans-Tetradec-2-enoyl-[acp]. (3R)-3-Hydroxytetradecanoyl-[acyl-carrier protein] <=> trans-Tetradec-2-enoyl-[acp] + H2O (R04568, EC 4.2.1.59). Catalysed by 3-hydroxyacyl-[acyl-carrier-protein] dehydratase: fabZ.
24) trans-Tetradec-2-enoyl-[acp] => Tetradecanoyl-[acp]. Tetradecanoyl-[acp] + NAD+ <=> trans-Tetradec-2-enoyl-[acp] + NADH + H+ (R04966, EC 1.3.1.9). Catalysed by enoyl-[acyl-carrier protein] reductase I: fabI. Alternatively: Tetradecanoyl-[acp] + NADP+ <=> trans-Tetradec-2-enoyl-[acp] + NADPH + H+ (R04967, EC 1.3.1.10). Catalysed by enoyl-[acyl-carrier protein] reductase I: fabI.
25) Tetradecanoyl-[acp] + Malonyl-[acyl-carrier protein] => 3-Oxohexadecanoyl-[acp]. Tetradecanoyl-[acp] + Malonyl-[acyl-carrier protein] <=> 3-Oxohexadecanoyl-[acp] + CO2 + Acyl-carrier protein (R04968, EC 2.3.1.179). Catalysed by 3-oxoacyl-[acyl-carrier-protein] synthase II: fabF, LQF76_08850.
26) 3-Oxohexadecanoyl-[acp] => (3R)-3-Hydroxypalmitoyl-[acyl-carrier protein]. (3R)-3-Hydroxypalmitoyl-[acyl-carrier protein] + NADP+ <=> 3-Oxohexadecanoyl-[acp] + NADPH + H+ (R04543, EC 1.1.1.100). Catalysed by 3-oxoacyl-[acyl-carrier protein] reductase: fabG.
27) (3R)-3-Hydroxypalmitoyl-[acyl-carrier protein] => trans-Hexadec-2-enoyl-[acp]. (3R)-3-Hydroxypalmitoyl-[acyl-carrier protein] <=> trans-Hexadec-2-enoyl-[acp] + H2O (R04544, EC 4.2.1.59). Catalysed by 3-hydroxyacyl-[acyl-carrier-protein] dehydratase: fabZ.
28) trans-Hexadec-2-enoyl-[acp] => Hexadecanoyl-[acp]. Hexadecanoyl-[acp] + NAD+ <=> trans-Hexadec-2-enoyl-[acp] + NADH + H+ (R04969, EC 1.3.1.9). Catalysed by enoyl-[acyl-carrier protein] reductase I: fabI. Alternatively: Hexadecanoyl-[acp] + NADP+ <=> trans-Hexadec-2-enoyl-[acp] + NADPH + H+ (R04970, EC 1.3.1.10). Catalysed by enoyl-[acyl-carrier protein] reductase I: fabI.

## Fatty acid biosynthesis, initiation (module M00082, partly present)
1) Acetyl-CoA => Malonyl-CoA. ATP + Acetyl-CoA + HCO3- <=> ADP + Orthophosphate + Malonyl-CoA (R00742, EC 6.4.1.2). Catalysed by acetyl-CoA carboxylase, biotin carboxylase subunit: accC (LQF76_05410); acetyl-CoA carboxylase carboxyl transferase subunit alpha: LQF76_09050; acetyl-CoA carboxylase carboxyl transferase subunit beta: accD (LQF76_04530); acetyl-CoA carboxylase biotin carboxyl carrier protein: accB (LQF76_00270).
2) Malonyl-CoA => Malonyl-[acyl-carrier protein]. Malonyl-CoA + Acyl-carrier protein <=> CoA + Malonyl-[acyl-carrier protein] (R01626, EC 2.3.1.39). Catalysed by [acyl-carrier-protein] S-malonyltransferase: fabD (LQF76_06575).
3) From the substrate of step 1: Acetyl-CoA => Acetyl-[acyl-carrier protein]. Reaction R01624.
4) Acetyl-[acyl-carrier protein] + Malonyl-[acyl-carrier protein] => Acetoacetyl-[acp]. Reaction R04355 (fabF, LQF76_08850), as in step 1 of module M00083.

## Further reactions
Hexadecanoic acid => Palmitoyl-CoA. ATP + Hexadecanoic acid + CoA <=> AMP + Palmitoyl-CoA + Diphosphate (R01280, EC 6.2.1.3). Catalysed by long-chain-fatty-acid---CoA ligase: LQF76_06195.
Hexadecanoyl-[acp] => 3-Oxostearoyl-[acp]. Hexadecanoyl-[acp] + Malonyl-[acyl-carrier protein] <=> 3-Oxostearoyl-[acp] + Acyl-carrier protein + CO2 (R07762, EC 2.3.1.179). Catalysed by 3-oxoacyl-[acyl-carrier-protein] synthase II: fabF, LQF76_08850.
3-Oxostearoyl-[acp] => (3R)-3-Hydroxyoctadecanoyl-[acyl-carrier protein]. 3-Oxostearoyl-[acp] + NADPH + H+ <=> (3R)-3-Hydroxyoctadecanoyl-[acyl-carrier protein] + NADP+ (R07763, EC 1.1.1.100). Catalysed by 3-oxoacyl-[acyl-carrier protein] reductase: fabG.
(3R)-3-Hydroxyoctadecanoyl-[acyl-carrier protein] => (2E)-Octadecenoyl-[acp]. (3R)-3-Hydroxyoctadecanoyl-[acyl-carrier protein] <=> (2E)-Octadecenoyl-[acp] + H2O (R07764, EC 2.3.1.-, 4.2.1.-). Catalysed by 3-hydroxyacyl-[acyl-carrier-protein] dehydratase: fabZ.
(2E)-Octadecenoyl-[acp] => Octadecanoyl-[acyl-carrier protein]. (2E)-Octadecenoyl-[acp] + NADH + H+ <=> Octadecanoyl-[acyl-carrier protein] + NAD+ (R07765, EC 1.3.1.9). Catalysed by enoyl-[acyl-carrier protein] reductase I: fabI.

## Modules complete in this genome
beta-Oxidation, acyl-CoA synthesis (M00086)
Fatty acid biosynthesis, elongation (M00083)
